AGORA2 Prevotella bivia JCVIHMP010: genome-scale metabolic model of Prevotella bivia JCVIHMP010 (version 2.01)
AGORA2 reconstructs the metabolism of human-associated microbes: drafts from KBase/ModelSEED refined with the DEMETER pipeline (Heinken et al. 2023, PMID 36658342).

The model has 1030 reactions, 969 metabolites and 406 genes. Metabolites by compartment: cytoplasm 773, extracellular 98, periplasm 98.
Reactions are grouped by the subsystem they have in other AGORA2 strains.

Subsystems (reactions, genes):
- Transport, periplasmatic: 194, 0
- Exchange/demand reaction: 108, 101
- Fatty acid synthesis: 99, 6
- Glycerophospholipid metabolism: 97, 14
- Nucleotide interconversion: 49, 26
- Lipopolysaccharide biosynthesis: 30, 10
- Folate metabolism: 23, 16
- Glycolysis/gluconeogenesis: 22, 17
- Ubiquinone and other terpenoid-quinone biosynthesis: 19, 5
- Peptide metabolism: 18, 3
- Cell wall biosynthesis: 18, 13
- Valine, leucine, and isoleucine metabolism: 17, 2
- Citric acid cycle: 17, 16
- NAD metabolism: 17, 13
- Glycine, serine, alanine, and threonine metabolism: 16, 15
- Methionine and cysteine metabolism: 15, 10
- Arginine and proline metabolism: 14, 5
- Pyrimidine synthesis: 12, 18
- Histidine metabolism: 12, 4
- Terpenoid backbone biosynthesis: 12, 8
- Purine synthesis: 11, 10
- Vitamin B2 metabolism: 11, 11
- Phenylalanine metabolism: 10, 8
- Vitamin B12 metabolism: 9, 1
- CoA synthesis: 9, 6
- Aminosugar metabolism: 9, 10
- Drug metabolism: 9, 3
- Pyrimidine catabolism: 9, 7
- Purine catabolism: 8, 8
- Alanine and aspartate metabolism: 8, 4
- Starch and sucrose metabolism: 8, 4
- Respiration: 8, 1
- Pentose phosphate pathway: 8, 7
- Fructose and mannose metabolism: 8, 7
- Pyruvate metabolism: 7, 6
- Thiamine metabolism: 7, 6
- Urea cycle: 6, 0
- Glutamate metabolism: 6, 6
- Lysine metabolism: 6, 2
- Tryptophan metabolism: 5, 1
- Heme synthesis: 5, 1
- Galactose metabolism: 5, 4
- Nucleotide salvage pathway: 4, 3
- Cholesterol metabolism: 4, 3
- Vitamin B6 metabolism: 4, 5
- Unassigned: 4, 3
- Propanoate metabolism: 3, 4
- Fatty acid oxidation: 3, 3
- Glutathione metabolism: 3, 4
- Butanoate metabolism: 2, 2
- Nucleotide sugar metabolism: 2, 3
- tRNA Charging: 2, 1
- Oxidative phosphorylation: 2, 0
- Tyrosine metabolism: 2, 2
- Others: 2, 2
- ROS detoxification: 2, 3
- Aminobenzoate degradation: 1, 2
- Pentose and glucuronate interconversions: 1, 1
- Biotin metabolism: 1, 1
- Beta-alanine metabolism: 1, 1
- Heparan sulfate degradation: 1, 1
- Tetrahydrobiopterin metabolism: 1, 1
- Miscellaneous: 1, 0
- Glyoxylate and dicarboxylate metabolism: 1, 2
- Sulfur metabolism: 1, 1
- Reactions with no subsystem: 1, 0